SRR9274903.asm1 (Gibbons-Lab/2021_microbiome_course_data): Central Metabolism
Organism: an organism or community that the file does not name
6 reactions and 11 genes.
The model file names no subsystems; reactions are grouped by the subsystem or pathway that their identifiers have in BiGG, VMH, KEGG or MetaCyc, so a group may be only a fragment of its pathway.

reaction | equation | compartment | EC | gene rule | PMID
1,3-propanediol dehydrogenase | 3-Hydroxypropanal + H+ + NADH ⇌ 1,3-Propanediol + NAD+ | cytosol | 1.1.1.202 | k141_802_81 | -
Isobutyryl-CoA mutase | Butanoyl-CoA ⇌ Isobutyryl-CoA | cytosol | 5.4.99.13 | k141_389_42 | -
Inositol 2-dehydrogenase | Myo-Inositol + NAD+ → 2-Inosose + H+ + NADH | cytosol | 1.1.1.18 | k141_1074_66 or k141_243_42 or k141_953_29 | -
3-oxoacid CoA-transferase (Succinyl-CoA: acetoacetate) | Acetoacetate + Succinyl-CoA ⇌ Acetoacetyl-CoA + Succinate | cytosol | 2.8.3.5 | k141_944_23 | -
Fumarate reductase / succinate dehydrogenase (irreversible) (periplasmic, membrane potential dissipating) | 2 H+ [periplasm] + Menaquinone 8 [cytosol] + Succinate [cytosol] → Fumarate [cytosol] + 2 H+ [cytosol] + Menaquinol 8 [cytosol] | several | - | k141_944_42 or (k141_256_111 and k141_256_112 and k141_256_113) | -
Pyruvate,phosphate dikinase. | ATP + Phosphate + Pyruvate → AMP + H+ + Phosphoenolpyruvate + Diphosphate | cytosol | 2.7.9.1 | k141_801_125 | -

Genes: k141_802_81, k141_944_42, k141_256_111, k141_256_112, k141_256_113, k141_389_42, k141_1074_66, k141_243_42, k141_953_29, k141_944_23, k141_801_125